Streptomycin biosynthesis in Acinetobacter baumannii ATCC 17978
Subsystem of Acinetobacter baumannii ATCC 17978 (ModelSEED/ProjectNotebooks), a genome-scale metabolic model of Acinetobacter baumannii ATCC 17978. It holds 5 reactions and 3 genes.
The model file names no subsystems; reactions are grouped by the subsystem or pathway that their identifiers have in BiGG, VMH, KEGG or MetaCyc, so a group may be only a fragment of its pathway.

- Glucose-1-phosphate + TTP ⇌ PPi + dTDPglucose in the cytosol. dTTP:alpha-D-glucose-1-phosphate thymidylyltransferase (EC 2.7.7.24), encoded by peg_1607.
- dTDPglucose → dTDP-4-oxo-6-deoxy-D-glucose + H2O in the cytosol. dTDPglucose 4,6-hydro-lyase (EC 4.2.1.46), encoded by INITIAL.
- dTDP-4-oxo-6-deoxy-D-glucose ⇌ dTDP-4-oxo-L-rhamnose in the cytosol. dTDP-4-dehydro-6-deoxy-D-glucose 3,5-epimerase (EC 5.1.3.13), encoded by INITIAL.
- NADP + dTDP-rhamnose ⇌ dTDP-4-oxo-L-rhamnose + NADPH + H+ in the cytosol. dTDP-6-deoxy-L-mannose:NADP+ 4-oxidoreductase (EC 1.1.1.133), encoded by INITIAL.
- Inositol 3-phosphate + H2O → Phosphate + L-Inositol + H+ in the cytosol. 1D-myo-Inositol 3-phosphate phosphahydrolase (EC 3.1.3.25), encoded by peg_3212.

Genes: peg_1607, INITIAL, peg_3212